AGORA2 Ureaplasma urealyticum serovar 8 str ATCC 27618: Pyruvate metabolism
Organism: Ureaplasma urealyticum serovar 8 str ATCC 27618
3 reactions and 3 genes.

- Acetate + ATP <-> Acetyl phosphate + ADP in the cytosol. acetate kinase (EC 2.7.2.1), encoded by g.2647.peg.140. MetaNetX MNXR390.
- Acetyl-CoA + phosphate <-> Acetyl phosphate + CoA in the cytosol. phosphotransacetylase (EC 2.3.1.8), encoded by g.2647.peg.563. MetaNetX MNXR4502.
- L-lactate -> Acetaldehyde + Formate in the cytosol. S lactate acetaldehyde lyase formate forming, encoded by g.2647.peg.48.

Genes: g.2647.peg.140, g.2647.peg.48, g.2647.peg.563